A KEGG organism pathway
Organism: Listeria monocytogenes WSLC1001 (serotype 1/2a) (Prokaryotes > Bacteria > Bacilli > Listeria)
Derived from the reference map by orthology, which does not show that the pathway is active here.

## Reaction sequence 1
1) D-Glucose 1-phosphate => dTDP-glucose. dTTP + D-Glucose 1-phosphate <=> Diphosphate + dTDP-glucose (R02328, EC 2.7.7.24). Catalysed by glucose-1-phosphate thymidylyltransferase: AX10_13985.
2) dTDP-glucose => dTDP-4-oxo-6-deoxy-D-glucose. dTDP-glucose <=> dTDP-4-oxo-6-deoxy-D-glucose + H2O (R06513, EC 4.2.1.46). Catalysed by dTDP-glucose 4,6-dehydratase: AX10_13995.
3) dTDP-4-oxo-6-deoxy-D-glucose <=> dTDP-4-dehydro-beta-L-rhamnose (R06514, EC 5.1.3.13). Catalysed by dTDP-4-dehydrorhamnose 3,5-epimerase: AX10_13990.
4) dTDP-4-dehydro-beta-L-rhamnose => dTDP-L-rhamnose. dTDP-L-rhamnose + NADP+ <=> dTDP-4-dehydro-beta-L-rhamnose + NADPH + H+ (R02777, EC 1.1.1.133). Catalysed by dTDP-4-dehydrorhamnose reductase: AX10_14000.

## Further reactions
  D-Glucose 1-phosphate <=> D-Glucose 6-phosphate (R08639, EC 5.4.2.2). Catalysed by phosphoglucomutase: AX10_06445.
  1D-myo-Inositol 3-phosphate => myo-Inositol. 1D-myo-Inositol 3-phosphate + H2O <=> myo-Inositol + Orthophosphate (R01187, EC 3.1.3.25). Catalysed by myo-inositol-1(or 4)-monophosphatase: AX10_13905.
  D-Glucose => D-Glucose 6-phosphate. ATP + D-Glucose <=> ADP + D-Glucose 6-phosphate (R00299, EC 2.7.1.2). Catalysed by glucokinase: AX10_00770.

This pathway is Streptomycin biosynthesis - Listeria monocytogenes WSLC1001 (serotype 1/2a).
KEGG pathway lmow00521
Class: Metabolism > Biosynthesis of other secondary metabolites

Streptomycin is an aminocyclitol-aminoglycoside antibiotic produced by Streptomyces griseus. Streptomycin consists of aminocyclitol (streptidine), 6-deoxyhexose (streptose), and N-methyl-L-glucosamine moieties, which are formed by independent biosynthetic pathways. All of the moieties are derived from D-glucose. The streptidine moiety is synthesized via myo-inositol, which is then oxidized at C-1 and transaminated to give scyllo-inosamine. After phosphorylation, the compound is transamidinated by arginine. The same procedure is repeated at the C-3 position. The streptose moiety is made from D-glucose via a dTDP-glucose pathway. The exact biosynthetic route for the N-methyl-L-glucosamine moiety is unknown, though the biosynthetic gene cluster have been proposed.

## Modules complete in this genome
  dTDP-L-Rha biosynthesis, Glc-1P => dTDP-L-Rha (M00793)
